One subsystem of BL7 (wtscott31/megasphaera-mjr8396c-gem), a genome-scale metabolic model of an organism or community that the file does not name: 3 reactions and 1 gene.

1. 3-Oxopropanoate:NAD+ oxidoreductase (decarboxylating, CoA-acetylating), EC 1.2.1.18
   NAD + CoA + 3-Oxopropanoate -> CO2 + NADH + Acetyl-CoA  (cytosol)
   Genes: APHX01000023_1_130
   KEGG R00705; MetaNetX MNXR101665

2. 3-Oxopropanoate:NADP+ oxidoreductase (decarboxylating, CoA-acetylating), EC 1.2.1.18
   NADP + CoA + 3-Oxopropanoate -> CO2 + NADPH + Acetyl-CoA  (cytosol)
   Genes: APHX01000023_1_130
   KEGG R00706; MetaNetX MNXR106650

3. 3-oxopropanoate:NADP+ oxidoreductase (CoA-malonylating), EC 1.2.1.18
   NADP + CoA + 3-Oxopropanoate <-> H+ + NADPH + Malonyl-CoA  (cytosol)
   Genes: APHX01000023_1_130
   KEGG R00740; MetaNetX MNXR106663

Subsystem: beta-alanine degradation II